One subsystem of blankName (saracardoso/Metabolic_Models), a genome-scale metabolic model of Homo sapiens: 230 reactions and 97 genes (part 1 of 2).

1. MAR01581, EC 1.14.13.17
   cholesterol + H+ + NADPH + O2 -> 7alpha-hydroxycholesterol + H2O + NADP+  (endoplasmic reticulum)
   Genes: CYP7A1
   Evidence: PMID 1591235, 2106520, 7288293 Closed in the default model.

2. MAR01584, EC 1.1.1.181
   7alpha-hydroxycholesterol + NAD+ -> 7alpha-hydroxycholest-4-en-3-one + H+ + NADH  (endoplasmic reticulum)
   Genes: HSD3B7 Closed in the default model.

3. MAR01589, EC 1.14.13.95
   7alpha-hydroxycholest-4-en-3-one + H+ + NADPH + O2 -> 7alpha,12alpha-dihydroxycholest-4-en-3-one + H2O + NADP+  (endoplasmic reticulum)
   Genes: CYP8B1
   Evidence: PMID 1591235, 6806291 Closed in the default model.

4. MAR01590, EC 1.14.13.95
   7alpha-hydroxycholest-4-en-3-one + H+ + NADH + O2 -> 7alpha,12alpha-dihydroxycholest-4-en-3-one + H2O + NAD+  (endoplasmic reticulum)
   Genes: CYP8B1 Closed in the default model.

5. MAR01585, EC 1.1.1.181
   7alpha-hydroxycholesterol + NADP+ -> 7alpha-hydroxycholest-4-en-3-one + H+ + NADPH  (endoplasmic reticulum)
   Genes: HSD3B7
   Evidence: PMID 12679481 Closed in the default model.

6. MAR01595, EC 1.3.1.3, 1.3.99.6
   7alpha,12alpha-dihydroxycholest-4-en-3-one + H+ + NADPH -> 7alpha,12alpha-dihydroxy-5beta-cholestan-3-one + NADP+  (cytosol)
   Genes: AKR1D1
   Evidence: PMID 7508385 Closed in the default model.

7. MAR01598, EC 1.1.1.50
   7alpha,12alpha-dihydroxy-5beta-cholestan-3-one + H+ + NADH -> 5beta-cholestan-3alpha,7alpha,12alpha-triol + NAD+  (cytosol)
   Genes: AKR1C4
   Evidence: PMID 1591235, 3459552 Closed in the default model.

8. MAR01604, EC 1.14.13.15
   5beta-cholestan-3alpha,7alpha,12alpha-triol + H+ + NADPH + O2 -> 5beta-cholestane-3alpha,7alpha,12alpha,26-tetrol + H2O + NADP+  (cytosol)
   Genes: CYP27A1
   Evidence: PMID 1591235, 271969, 4026854, 7077149 Closed in the default model.

9. MAR01608, EC 1.14.13.15
   5beta-cholestane-3alpha,7alpha,12alpha,26-tetrol + NAD+ -> 3alpha,7alpha,12alpha-trihydroxy-5beta-cholestan-26-al + H+ + NADH  (cytosol)
   Genes: CYP27A1
   Evidence: PMID 1591235, 6338006 Closed in the default model.

10. MAR01611, EC 1.14.13.15
   3alpha,7alpha,12alpha-trihydroxy-5beta-cholestan-26-al + H2O + NAD+ -> 3alpha,7alpha,12alpha-trihydroxy-5beta-cholestanate + 2 H+ + NADH  (cytosol)
   Genes: CYP27A1
   Evidence: PMID 1591235, 5723340, 5914340 Closed in the default model.

11. MAR01627, EC 6.2.1.7
   3alpha,7alpha,12alpha-trihydroxy-5beta-cholestanate + ATP + CoA -> 25(R)THCA-CoA + AMP + PPi  (cytosol)
   Genes: SLC27A5 or SLC27A2
   Evidence: PMID 10479480, 10749848, 11980911

12. Aldehyde Dehydrogenase (NAD+), EC 1.2.1.3
   3alpha,7alpha,12alpha-trihydroxy-5beta-cholestanate + 2 H+ + NADH -> H2O + NAD+ + 3alpha,7alpha,12alpha-trihydroxy-5beta-cholestan-27-al  (cytosol)
   Genes: ALDH3A1 or ALDH9A1
   Evidence: PMID 1591235 Closed in the default model.

13. RE2626C
   H2O + NADP+ + 3alpha,7alpha,12alpha-trihydroxy-5beta-cholestan-27-al -> 3alpha,7alpha,12alpha-trihydroxy-5beta-cholestanate + 2 H+ + NADPH  (cytosol)
   Evidence: PMID 9210654, 9660774 Closed in the default model.

14. MAR01803, EC 1.14.13.15
   3alpha,7alpha,12alpha-trihydroxy-5beta-cholestan-26-al + H+ + NADH -> 5beta-cholestane-3alpha,7alpha,12alpha,27-tetraol + NAD+  (cytosol)
   Genes: CYP27A1
   Evidence: PMID 9660774 Closed in the default model.

15. MAR01804, EC 1.14.13.-
   5beta-cholestane-3alpha,7alpha,12alpha,27-tetraol + H+ + NADPH + O2 -> 5beta-cholestane-3alpha,7alpha,12alpha,27,27-pentaol + H2O + NADP+  (cytosol)
   Genes: CYP2E1 or CYP27A1
   Evidence: PMID 9210654, 9660774 Closed in the default model.

16. RE3252C
   5beta-cholestane-3alpha,7alpha,12alpha,27,27-pentaol -> H2O + 3alpha,7alpha,12alpha-trihydroxy-5beta-cholestan-27-al  (cytosol)
   Evidence: PMID 9210654, 9660774 Closed in the default model.

17. RE3251C
   5beta-cholestane-3alpha,7alpha,12alpha,26-tetrol + H+ + NADPH + O2 -> 5beta-cholestane-3alpha,7alpha,12alpha,27,27-pentaol + H2O + NADP+  (cytosol)
   Evidence: PMID 9210654, 9660774 Closed in the default model.

18. MAR01599, EC 1.1.1.50, 1.1.1.213
   7alpha,12alpha-dihydroxy-5beta-cholestan-3-one + H+ + NADPH -> 5beta-cholestan-3alpha,7alpha,12alpha-triol + NADP+  (cytosol)
   Genes: AKR1C2 or AKR1C1 or AKR1C3 or AKR1C4
   Evidence: PMID 1591235, 3459552 Closed in the default model.

19. MAR01605, EC 1.14.13.15
   5beta-cholestan-3alpha,7alpha,12alpha-triol + H+ + NADPH + O2 -> 5beta-cholestane-3alpha,7alpha,12alpha,26-tetrol + H2O + NADP+  (mitochondria)
   Genes: CYP27A1
   Evidence: PMID 1708392, 2019602, 9660774 Closed in the default model.

20. MAR01609, EC 1.14.13.15
   5beta-cholestane-3alpha,7alpha,12alpha,26-tetrol + NAD+ -> 3alpha,7alpha,12alpha-trihydroxy-5beta-cholestan-26-al + H+ + NADH  (mitochondria)
   Genes: CYP27A1 Closed in the default model.

21. MAR01613, EC 1.14.13.15
   3alpha,7alpha,12alpha-trihydroxy-5beta-cholestan-26-al + NADH + O2 -> 3alpha,7alpha,12alpha-trihydroxy-5beta-cholestanate + H2O + NAD+  (mitochondria)
   Genes: CYP27A1 Closed in the default model.

22. RE2626M
   3alpha,7alpha,12alpha-trihydroxy-5beta-cholestan-27-al + H2O + NADP+ <-> 3alpha,7alpha,12alpha-trihydroxy-5beta-cholestanate + 2 H+ + NADPH  (mitochondria)
   Genes: CYP27A1
   Evidence: PMID 9210654, 9660774

23. Aldehyde Dehydrogenase (NAD+), EC 1.2.1.3
   3alpha,7alpha,12alpha-trihydroxy-5beta-cholestanate + 2 H+ + NADH -> 3alpha,7alpha,12alpha-trihydroxy-5beta-cholestan-27-al + H2O + NAD+  (mitochondria)
   Genes: ALDH2 or ALDH1B1 or ALDH7A1
   Evidence: PMID 1591235 Closed in the default model.

24. MAR01806, EC 1.14.13.15
   3alpha,7alpha,12alpha-trihydroxy-5beta-cholestan-27-al + H+ + NADH <-> 5beta-cholestane-3alpha,7alpha,12alpha,27-tetraol + NAD+  (mitochondria)
   Genes: CYP27A1
   Evidence: PMID 9660774

25. MAR01802, EC 1.14.13.-
   5beta-cholestan-3alpha,7alpha,12alpha-triol + H+ + NADPH + O2 <-> 5beta-cholestane-3alpha,7alpha,12alpha,27-tetraol + H2O + NADP+  (mitochondria)
   Genes: CYP2E1 or CYP27A1
   Evidence: PMID 9660774, 9660774, 9210654

26. MAR01805, EC 1.14.13.-
   5beta-cholestane-3alpha,7alpha,12alpha,27-tetraol + H+ + NADPH + O2 -> 5beta-cholestane-3alpha,7alpha,12alpha,27,27-pentaol + H2O + NADP+  (mitochondria)
   Genes: CYP2E1 or CYP27A1
   Evidence: PMID 9210654, 9660774 Closed in the default model.

27. MAR01807, EC 1.14.13.15
   3alpha,7alpha,12alpha-trihydroxy-5beta-cholestan-27-al + H2O -> 5beta-cholestane-3alpha,7alpha,12alpha,27,27-pentaol  (mitochondria)
   Genes: CYP27A1
   Evidence: PMID 9210654, 9660774 Closed in the default model.

28. MAR01614, EC 1.14.13.15
   3alpha,7alpha,12alpha-trihydroxy-5beta-cholestan-26-al + NADPH + O2 -> 3alpha,7alpha,12alpha-trihydroxy-5beta-cholestanate + H2O + NADP+  (mitochondria)
   Genes: CYP27A1
   Evidence: PMID 1708392, 9660774 Closed in the default model.

29. MAR01610, EC 1.14.13.15
   5beta-cholestane-3alpha,7alpha,12alpha,26-tetrol + NADP+ -> 3alpha,7alpha,12alpha-trihydroxy-5beta-cholestan-26-al + H+ + NADPH  (mitochondria)
   Genes: CYP27A1
   Evidence: PMID 1708392, 9660774 Closed in the default model.

30. RE2625M, EC 1.14.13.67
   5beta-cholestane-3alpha,7alpha,12alpha,26-tetrol + NAD+ -> 3alpha,7alpha,12alpha-trihydroxy-5beta-cholestan-27-al + H+ + NADH  (mitochondria)
   Genes: CYP27A1
   Evidence: PMID 9660774 Closed in the default model.

31. RE3251M
   5beta-cholestane-3alpha,7alpha,12alpha,26-tetrol + H+ + NADPH + O2 -> 5beta-cholestane-3alpha,7alpha,12alpha,27,27-pentaol + H2O + NADP+  (mitochondria)
   Genes: CYP27A1
   Evidence: PMID 9210654, 9660774 Closed in the default model.

32. MAR01624, EC 6.2.1.7
   3alpha,7alpha,12alpha-trihydroxy-5beta-cholestanate + ATP + CoA -> 25(R)THCA-CoA + AMP + PPi  (endoplasmic reticulum)
   Genes: SLC27A5 or SLC27A2
   Evidence: PMID 10198260, 3183523, 8301225 Closed in the default model.

33. MAR01625, EC 6.2.1.7
   3alpha,7alpha,12alpha-trihydroxy-5beta-cholestanate + ATP + CoA -> 25(R)THCA-CoA + AMP + PPi  (peroxisome)
   Genes: SLC27A5 or SLC27A2 Closed in the default model.

34. MAR01632, EC 5.1.99.4
   25(R)THCA-CoA -> 25(S)THCA-CoA  (peroxisome)
   Genes: AMACR
   Evidence: PMID 11864182, 11060344, 10709654, 11060344, 11060344

35. MAR01638, EC 1.3.3.6, 1.17.99.-
   25(S)THCA-CoA + FADH2 + O2 -> 3alpha,7alpha,12alpha-trihydroxy-5beta-cholest-24-enoyl-CoA + FAD + 2 H2O  (peroxisome)
   Genes: ACOX3 or ACOX1

36. MAR01642, EC 4.2.1.107
   3alpha,7alpha,12alpha-trihydroxy-5beta-cholest-24-enoyl-CoA + H2O -> (24R,25R)3alpha,7alpha,12alpha,24-tetrahydroxy-5beta-cholestanoyl-CoA  (peroxisome)
   Genes: ACAA1 and EHHADH and HSD17B4
   Evidence: PMID 8902629

37. MAR01646, EC 1.1.1.35, 1.1.1.211
   (24R,25R)3alpha,7alpha,12alpha,24-tetrahydroxy-5beta-cholestanoyl-CoA + NAD+ -> 3alpha,7alpha,12alpha-trihydroxy-5beta-24-oxocholestanoyl-CoA + H+ + NADH  (peroxisome)
   Genes: ACAA1 and EHHADH and HSD17B4
   Evidence: PMID 11330072

38. MAR01652, EC 2.3.1.176, 2.3.1.16
   3alpha,7alpha,12alpha-trihydroxy-5beta-24-oxocholestanoyl-CoA + CoA -> choloyl-CoA + propanoyl-CoA  (peroxisome)
   Genes: ACAA1 or SCP2 or MYO5B
   Evidence: PMID 1121274, 11356164, 6378901

39. MAR01663, EC 3.1.2.27
   choloyl-CoA + H2O -> cholate + CoA + H+  (peroxisome)
   Genes: ACOT8
   Evidence: PMID 11454857, 10944470, 10817395, 11673457

40. MAR01667, EC 2.3.1.65
   choloyl-CoA + taurine -> CoA + taurocholate  (peroxisome)
   Genes: BAAT
   Evidence: PMID 10884298, 12239217, 12543708, 15026425, 3741411, 6884990

41. Bile Acid Coenzyme A: Amino Acid N-Acyltransferase, EC 2.3.1.65
   choloyl-CoA + glycine -> CoA + glycocholate  (peroxisome)
   Genes: BAAT Closed in the default model.

42. Hydroxysteroid (17-Beta) Dehydrogenase 4, EC 3.10.1.1
   3alpha,7alpha,12alpha-trihydroxy-5beta-cholest-24-enoyl-CoA + H+ + NADPH + O2 -> 3alpha,7alpha,12alpha-trihydroxy-5beta-24-oxocholestanoyl-CoA + H2O + NADP+  (peroxisome)
   Genes: HSD17B4

43. MAR01639, EC 1.3.3.6, 1.17.99.-
   25(S)THCA-CoA + O2 -> 3alpha,7alpha,12alpha-trihydroxy-5beta-cholest-24-enoyl-CoA + H2O2  (peroxisome)
   Genes: ACOX3 or ACOX1
   Evidence: PMID 11356170, 8943006

44. MAR01635, EC 5.1.99.4
   25(R)THCA-CoA -> 25(S)THCA-CoA  (mitochondria)
   Genes: AMACR
   Evidence: PMID 11864182, 11060344, 10709654, 11060344, 11060344

45. MAR01637, EC 1.3.3.6, 1.17.99.-
   25(S)THCA-CoA + O2 -> 3alpha,7alpha,12alpha-trihydroxy-5beta-cholest-24-enoyl-CoA + H2O2  (mitochondria)
   Genes: ACOX3 or ACOX1
   Evidence: PMID 10709654

46. MAR01653, EC 2.3.1.176, 2.3.1.16
   3alpha,7alpha,12alpha-trihydroxy-5beta-24-oxocholestanoyl-CoA + CoA -> choloyl-CoA + propanoyl-CoA  (mitochondria)
   Genes: ACAA1 or SCP2 or MYO5B
   Evidence: PMID 1121274, 11356164, 6378901

47. MAR01662, EC 3.1.2.27
   choloyl-CoA + H2O -> cholate + CoA + H+  (mitochondria)
   Genes: ACOT8
   Evidence: PMID 11454857, 10944470, 10817395, 11673457

48. MAR03799, EC 3.1.2.2
   H2O + propanoyl-CoA -> CoA + H+ + propanoate  (mitochondria)
   Genes: ACOT7 or ACOT2 or BAAT or ACOT4 or ACOT1 or ACOT6
   Evidence: PMID 11013297, 11013297 Closed in the default model.

49. MAR01659
   ATP [cytosol] + choloyl-CoA [cytosol] + H2O [cytosol] -> ADP [cytosol] + choloyl-CoA [peroxisome] + H+ [cytosol] + Pi [cytosol]
   Genes: IDH3G or PDZD4 or ABCD1 or SLC6A8 or PNCK or DUSP9 or SSR4 or SRPK3 or BCAP31 or PLXNB3 or L1CAM
   Evidence: PMID 18619829 Closed in the default model.

50. MAR01660, EC 3.1.2.27
   choloyl-CoA + H2O -> cholate + CoA + H+  (cytosol)
   Genes: ACOT8
   Evidence: PMID 10884298

51. MAR01830, EC 1.14.13.17
   cholate + H2O + NADP+ -> 3alpha,12alpha-dihydroxy-5beta-cholanate + H+ + NADPH + O2  (cytosol)
   Genes: CYP7A1
   Evidence: PMID 12393855, 11344576

52. MAR01832, EC 6.2.1.7
   3alpha,12alpha-dihydroxy-5beta-cholanate + ATP + CoA <-> AMP + deoxycholoyl-CoA + PPi  (cytosol)
   Genes: SLC27A5 or SLC27A2
   Evidence: PMID 6639941

53. MAR01835, EC 2.3.1.65
   CoA + H+ + taurodeoxycholate <-> deoxycholoyl-CoA + taurine  (cytosol)
   Genes: BAAT
   Evidence: PMID 11980911, 11980911, 10884298

54. MAR10069
   deoxycholoyl-CoA + glycine -> CoA + glycodeoxycholate  (cytosol) Closed in the default model.

55. Glycodeoxycholic acid sulfotransferase, EC 2.8.2.14
   glycodeoxycholate + PAPS -> H+ + PAP + Glycodeoxycholic acid 3-sulfate  (cytosol)
   Genes: SULT2A1
   Evidence: PMID 16949895, 19131563, 25210150 Closed in the default model.

56. MAR01843, EC 2.8.2.14
   PAPS + taurolithocholate <-> H+ + PAP + sulfotaurolithocholate  (cytosol)
   Genes: SULT2A1

57. MAR01668, EC 2.3.1.65
   choloyl-CoA + taurine -> CoA + taurocholate  (cytosol)
   Genes: BAAT
   Evidence: PMID 10884298, 12239217, 12543708, 15026425, 3741411, 6884990 Closed in the default model.

58. Taurocholic acid sulfotransferase, EC 2.8.2.14
   PAPS + taurocholate -> H+ + PAP + Taurocholic acid 3-sulfate  (cytosol)
   Genes: SULT2A1
   Evidence: PMID 16949895, 19131563, 25210150 Closed in the default model.

59. MAR01723, EC 2.3.1.65
   chenodeoxycholoyl-CoA + taurine -> CoA + taurochenodeoxycholate  (cytosol)
   Genes: BAAT
   Evidence: PMID 12810727, 6884990 Closed in the default model.

60. Taurochenodeoxycholic acid 6alpha-hydroxylase, EC 1.14.13.97
   NADPH + O2 + taurochenodeoxycholate -> H2O + NADP+ + Taurohyocholic acid; N-(3alpha,6alpha,7alpha-Trihydroxy-5beta-cholan-24-oyl)taurine  (cytosol)
   Genes: CYP3A4
   Evidence: PMID 10216279, 17263554 Closed in the default model.

61. Taurochenodeoxycholic acid sulfotransferase, EC 2.8.2.14
   PAPS + taurochenodeoxycholate -> H+ + PAP + Taurochenodeoxycholic acid 3-sulfate  (cytosol)
   Genes: SULT2A1
   Evidence: PMID 16949895, 19131563, 25210150 Closed in the default model.

62. MAR01841, EC 6.2.1.-, 2.3.1.65
   AMP + H+ + PPi + taurolithocholate <-> ATP + lithocholate + taurine  (cytosol)
   Genes: BAAT
   Evidence: PMID 11980911, 11980911

63. MAR01838, EC 1.14.13.97
   2 H+ + lithocholate + NADPH + O2 -> H2O + hyodeoxycholate + NADP+  (cytosol)
   Genes: CYP3A4 Closed in the default model.

64. UDP-Glucuronosyltransferase (UGT) cytosolic (hyodeoxycholic acid), EC 2.4.1.17
   hyodeoxycholate + UDP-glucuronate -> H+ + UDP + Hyodeoxycholic acid-24glucuronide, HDCA-24G  (cytosol)
   Genes: UGT2A3 or UGT2A1 or UGT1A3
   Evidence: PMID 10529008, 8244999, 21995321, 23756265 Closed in the default model.

65. UDP-Glucuronosyltransferase (UGT) cytosolic (hyodeoxycholic acid), EC 2.4.1.17
   hyodeoxycholate + UDP-glucuronate -> H+ + UDP + Hyodeoxycholic acid-6glucuronide, HDCA-6G  (cytosol)
   Genes: UGT2A3 or UGT2B4 or UGT2B7 or UGT2A1
   Evidence: PMID 10529008, 8244999, 23756265 Closed in the default model.

66. MAR10121, EC 6.2.1.7
   ATP + CoA + hyodeoxycholate -> AMP + H+ + PPi + hyodeoxycholoyl-CoA  (cytosol) Closed in the default model.

67. MAR10122
   H2O + hyodeoxycholoyl-CoA -> CoA + hyodeoxycholate  (cytosol) Closed in the default model.

68. MAR10123
   taurine + hyodeoxycholoyl-CoA -> CoA + H+ + tauro-hyodeoxycholic acid  (cytosol) Closed in the default model.

69. MAR10124
   glycine + hyodeoxycholoyl-CoA -> CoA + H+ + glycohyodeoxycholic acid  (cytosol) Closed in the default model.

70. MAR01839, EC 1.14.13.95
   H+ + lithocholate + NADPH + O2 -> 3alpha,12alpha-dihydroxy-5beta-cholanate + H2O + NADP+  (cytosol)
   Genes: CYP8B1
   Evidence: PMID 11980911 Closed in the default model.

71. MAR01834, EC 3.5.1.24
   3alpha,12alpha-dihydroxy-5beta-cholanate + glycine + H+ -> glycodeoxycholate + H2O  (cytosol) Closed in the default model.

72. 3-dehydro-deoxycholic acid formation, EC 1.14.13.97
   3alpha,12alpha-dihydroxy-5beta-cholanate + H+ + NADPH + O2 -> 2 H2O + NADP+ + 3-dehydro-Deoxycholate  (cytosol)
   Genes: CYP3A4
   Evidence: PMID 15708356, 17263554 Closed in the default model.

73. UDP-Glucuronosyltransferase (UGT) cytosolic (deoxycholic acid), EC 2.4.1.17
   3alpha,12alpha-dihydroxy-5beta-cholanate + UDP-glucuronate -> UDP + Deoxycholic acid-24glucuronide, CDA-24G  (cytosol)
   Genes: UGT2B7 or UGT2A1
   Evidence: PMID 23756265, 21995321 Closed in the default model.

74. UDP-Glucuronosyltransferase (UGT) cytosolic (deoxycholic acid), EC 2.4.1.17
   3alpha,12alpha-dihydroxy-5beta-cholanate + UDP-glucuronate -> UDP + Deoxycholic acid-3glucuronide, CDA-3G  (cytosol)
   Genes: UGT2B7 or UGT2A1
   Evidence: PMID 23756265, 21995321 Closed in the default model.

75. Deoxycholic acid sulfotransferase, EC 2.8.2.14
   3alpha,12alpha-dihydroxy-5beta-cholanate + PAPS -> H+ + PAP + Deoxycholic acid 3-sulfate  (cytosol)
   Genes: SULT2A1
   Evidence: PMID 16949895, 19131563, 25210150 Closed in the default model.

76. MAR01844, EC 6.2.1.-, 2.3.1.65
   AMP + glycolithocholate + H+ + PPi <-> ATP + glycine + lithocholate  (cytosol)
   Genes: BAAT
   Evidence: PMID 11980911, 11980911

77. MAR01670, EC 2.3.1.65
   choloyl-CoA + glycine -> CoA + glycocholate  (cytosol)
   Genes: BAAT
   Evidence: PMID 10884298, 12239217, 12543708, 15026425, 3741411, 6884990

78. Glycocholic acid sulfotransferase, EC 2.8.2.14
   glycocholate + PAPS -> H+ + PAP + Glycocholic acid 3-sulfate  (cytosol)
   Genes: SULT2A1
   Evidence: PMID 16949895, 19131563, 25210150 Closed in the default model.

79. MAR01722, EC 2.3.1.65
   chenodeoxycholoyl-CoA + glycine -> CoA + glycochenodeoxycholate  (cytosol)
   Genes: BAAT
   Evidence: PMID 12810727, 6884990 Closed in the default model.

80. Glycochenodeoxycholic acid sulfotransferase, EC 2.8.2.14
   glycochenodeoxycholate + PAPS -> H+ + PAP + Glycochenodeoxycholic acid 3-sulfate  (cytosol)
   Genes: SULT2A1
   Evidence: PMID 16949895, 19131563, 25210150 Closed in the default model.

81. Formation of Glycoursodeoxycholate
   glycine + Ursodeoxycholyl Coenzyme A -> CoA + glycoursodeoxycholate  (cytosol)
   Genes: BAAT
   Evidence: PMID 11344576, 6631218 Closed in the default model.

82. Transport of Bile Acid, Glycoursodeoxycholate, Active Transport
   ATP [cytosol] + glycoursodeoxycholate [cytosol] + H2O [cytosol] -> ADP [cytosol] + glycoursodeoxycholate [extracellular] + H+ [cytosol] + Pi [cytosol]
   Genes: ABCB11 or ABCC3 or ABCC11
   Evidence: PMID 19498215 Closed in the default model.

83. Glycoursodeoxycholic acid sulfotransferase, EC 2.8.2.14
   glycoursodeoxycholate + PAPS -> H+ + PAP + Glycoursodeoxycholic acid 3-sulfate  (cytosol)
   Genes: SULT2A1
   Evidence: PMID 16949895, 19131563, 25210150 Closed in the default model.

84. MAR10108
   glycine + hyocholoyl-CoA -> CoA + H+ + glycohyocholic acid  (cytosol)
   Evidence: PMID 12810727, 6884990 Closed in the default model.

85. MAR10114
   glycine + dehydrocholoyl-CoA -> CoA + H+ + glycodehydrocholic acid  (cytosol)
   Evidence: PMID 12810727, 6884990 Closed in the default model.

86. MAR10131
   glycine + ursodeoxycholoyl-CoA -> CoA + glycoursodeoxycholate  (cytosol)

87. 3-dehydro-lithocholic acid formation, EC 1.14.13.97
   H+ + lithocholate + NADPH + O2 -> 2 H2O + NADP+ + 3-dehydro-Lithocholate  (cytosol)
   Genes: CYP3A4
   Evidence: PMID 15708356, 17263554 Closed in the default model.

88. UDP-Glucuronosyltransferase (UGT) cytosolic (lithocholic acid), EC 2.4.1.17
   lithocholate + UDP-glucuronate -> UDP + Lithocholic acid-24glucuronide, CDCA-24G  (cytosol)
   Genes: UGT2A3 or UGT2B7 or UGT2A1 or UGT1A3
   Evidence: PMID 17058234, 23756265, 25210150 Closed in the default model.

89. UDP-Glucuronosyltransferase (UGT) cytosolic (lithocholic acid), EC 2.4.1.17
   lithocholate + UDP-glucuronate -> UDP + Lithocholic acid-3glucuronide, CDCA-3G  (cytosol)
   Genes: UGT2A3 or UGT2B7 or UGT2A1
   Evidence: PMID 17058234, 23756265, 25210150, 16749861, 10529008, 21995321 Closed in the default model.

90. Lithocholic acid sulfotransferase, EC 2.8.2.14
   lithocholate + PAPS -> H+ + PAP + Lithocholic acid 3-sulfate  (cytosol)
   Genes: SULT2A1
   Evidence: PMID 16949895, 19131563, 25210150 Closed in the default model.

91. Formation of Tauroursodeoxycholate
   taurine + Ursodeoxycholyl Coenzyme A -> CoA + tauroursodeoxycholate  (cytosol)
   Genes: BAAT
   Evidence: PMID 11344576, 6631218

92. Transport of Bile Acid, Tauroursodeoxycholate, Active Transport
   ATP [cytosol] + H2O [cytosol] + tauroursodeoxycholate [cytosol] -> ADP [cytosol] + H+ [cytosol] + Pi [cytosol] + tauroursodeoxycholate [extracellular]
   Genes: ABCB11 or ABCC3 or ABCC11
   Evidence: PMID 19498215 Closed in the default model.

93. Tauroursodeoxycholic acid sulfotransferase, EC 2.8.2.14
   PAPS + tauroursodeoxycholate -> H+ + PAP + Tauroursodeoxycholic acid 3-sulfate  (cytosol)
   Genes: SULT2A1
   Evidence: PMID 16949895, 19131563, 25210150 Closed in the default model.

94. MAR10099
   taurine + omega-muricholoyl-CoA -> CoA + H+ + tauro-omega-muricholic acid  (cytosol)
   Evidence: PMID 12810727, 6884990 Closed in the default model.

95. MAR10107
   taurine + hyocholoyl-CoA -> CoA + H+ + taurohyocholic acid  (cytosol)
   Evidence: PMID 12810727, 6884990 Closed in the default model.

96. MAR10113
   taurine + dehydrocholoyl-CoA -> CoA + H+ + taurodehydrocholic acid  (cytosol)
   Evidence: PMID 12810727, 6884990 Closed in the default model.

97. MAR10130
   taurine + ursodeoxycholoyl-CoA -> CoA + tauroursodeoxycholate  (cytosol) Closed in the default model.

98. 3-dehydrocholic acid formation, EC 1.14.13.97
   cholate + H+ + NADPH + O2 -> 2 H2O + NADP+ + 3-Dehydrocholic acid; 3oxo-7alpha,12alpha-Dihydroxy-5beta-cholan-24-oic acid  (cytosol)
   Genes: CYP3A4
   Evidence: PMID 15708356, 17263554 Closed in the default model.

99. UDP-Glucuronosyltransferase (UGT) cytosolic (cholic acid), EC 2.4.1.17
   cholate + UDP-glucuronate -> UDP + Cholic acid-24glucuronide, CA-24G  (cytosol)
   Genes: UGT2A1
   Evidence: PMID 10529008, 8244999, 21995321, 23756265 Closed in the default model.

100. Cholic acid sulfotransferase, EC 2.8.2.14
   cholate + PAPS -> H+ + PAP + Cholic acid 3-sulfate  (cytosol)
   Genes: SULT2A1
   Evidence: PMID 16949895, 19131563, 25210150 Closed in the default model.

101. MAR01673, EC 1.3.1.3, 1.3.99.6
   7alpha-hydroxycholest-4-en-3-one + H+ + NADPH -> 7alpha-hydroxy-5beta-cholestan-3-one + NADP+  (cytosol)
   Genes: AKR1D1
   Evidence: PMID 7508385 Closed in the default model.

102. MAR01676, EC 1.1.1.213, 1.1.1.50
   7alpha-hydroxy-5beta-cholestan-3-one + H+ + NADPH -> 5beta-cholestane-3alpha,7alpha-diol + NADP+  (cytosol)
   Genes: AKR1C2 or AKR1C1 or AKR1C3 or AKR1C4
   Evidence: PMID 1554355, 1591235, 3459552 Closed in the default model.

103. MAR01681, EC 1.14.13.15
   5beta-cholestane-3alpha,7alpha-diol + H+ + NADPH + O2 -> 5beta-cholestane-3alpha,7alpha,26-triol + H2O + NADP+  (cytosol)
   Genes: CYP27A1
   Evidence: PMID 1708392, 2019602, 9660774 Closed in the default model.

104. RE1826C, EC 1.1.1.1
   5beta-cholestane-3alpha,7alpha-diol + H+ + NADPH + O2 -> H2O + NADP+ + 5beta-cholestane-3alpha,7alpha,27-triol  (cytosol)
   Evidence: PMID 11454857 Closed in the default model.

105. RE1804C, EC 1.5.3.11
   NAD+ + 5beta-cholestane-3alpha,7alpha,27-triol -> 3alpha,7alpha-dihydroxy-5beta-cholestan-26-al + H+ + NADH  (cytosol)
   Evidence: PMID 9660774 Closed in the default model.

106. MAR01684, EC 1.1.1.1
   3alpha,7alpha-dihydroxy-5beta-cholestan-26-al + H+ + NADH -> 5beta-cholestane-3alpha,7alpha,26-triol + NAD+  (cytosol)
   Genes: ADHFE1 or ADH6 or ADH1A or ADH7 or ADH1B or ADH5 or ADH4 or ADH1C
   Evidence: PMID 5487878, 6338006, 6379302 Closed in the default model.

107. MAR01692, EC 1.2.1.3
   3alpha,7alpha-dihydroxy-5beta-cholestan-26-al + H2O + NAD+ -> 3alpha,7alpha-dihydroxy-5beta-cholestanate + 2 H+ + NADH  (cytosol)
   Genes: ALDH3A2 or ALDH2 or ALDH1B1 or ALDH9A1 or ALDH7A1
   Evidence: PMID 11182138, 8155713, 9538213 Closed in the default model.

108. MAR01697, EC 6.2.1.28, 6.2.1.7
   3alpha,7alpha-dihydroxy-5beta-cholestanate + ATP + CoA -> 25(R)DHCA-CoA + AMP + PPi  (cytosol)
   Genes: SLC27A5 or SLC27A2
   Evidence: PMID 10479480, 10749848, 11980911

109. Propionyl Coenzyme A C2-Trimethyltridecanoyltransferase, EC 2.3.1.154
   25(R)DHCA-CoA + CoA + O2 -> chenodeoxycholoyl-CoA + H2O + propanoyl-CoA  (cytosol)
   Evidence: PMID 10706581 Closed in the default model.

110. MAR01718, EC 3.1.2.2
   chenodeoxycholoyl-CoA + H2O -> chenodiol + CoA + H+  (cytosol)
   Genes: ACOT7 or ACOT2 or BAAT or ACOT4 or ACOT1 or ACOT6
   Evidence: PMID 11673457, 11454857, 10944470, 10817395 Closed in the default model.

111. MAR01726, EC 6.2.1.7
   AMP + chenodeoxycholoyl-CoA + PPi <-> ATP + chenodiol + CoA  (cytosol)
   Genes: SLC27A5 or SLC27A2
   Evidence: PMID 10749848, 10884298, 15026425, 438652, 6173037

112. MAR01729, EC 2.8.2.14
   chenodiol + PAPS -> H+ + PAP + sulfochenodeoxycholate  (cytosol)
   Genes: SULT2A1

113. MAR01730, EC 3.1.6.2
   H2O + sulfochenodeoxycholate -> chenodiol + H+ + sulfate  (cytosol)
   Genes: STS
   Evidence: PMID 1606923, 10049998 Closed in the default model.

114. RE1807C, EC 5.3.3.8
   3alpha,7alpha-dihydroxy-5beta-cholestan-26-al + H2O + NADP+ -> 3alpha,7alpha-dihydroxy-5beta-cholestanate + 2 H+ + NADPH  (cytosol)
   Evidence: PMID 9660774 Closed in the default model.

115. MAR01678, EC 1.1.1.50
   7alpha-hydroxy-5beta-cholestan-3-one + H+ + NADH -> 5beta-cholestane-3alpha,7alpha-diol + NAD+  (cytosol)
   Genes: AKR1C4
   Evidence: PMID 1554355, 1591235, 3459552 Closed in the default model.

116. MAR01682, EC 1.14.13.15
   5beta-cholestane-3alpha,7alpha-diol + H+ + NADPH + O2 -> 5beta-cholestane-3alpha,7alpha,26-triol + H2O + NADP+  (mitochondria)
   Genes: CYP27A1
   Evidence: PMID 1708392, 2019602, 9660774 Closed in the default model.

Subsystem: Bile acid biosynthesis